# Cardiolipin Biosynthesis CL(i-15:0/18:2(9Z,11Z)/21:0/i-24:0) (PW330006)

Organism: Mus musculus
Category: Metabolic
Propagated by homology from PW244158

## Description
Cardiolipin (CL) is an important component of the inner mitochondrial membrane where it constitutes about 20% of the total lipid composition. It is essential for the optimal function of numerous enzymes that are involved in mitochondrial energy metabolism (Wikipedia). Cardiolipin biosynthesis occurs mainly in the mitochondria, but there also exists an alternative synthesis route for CDP-diacylglycerol that takes place in the endoplasmic reticulum. This second route may supplement this pathway. All membrane-localized enzymes are coloured dark green in the image. First, dihydroxyacetone phosphate (or glycerone phosphate) from glycolysis is used by the cytosolic enzyme glycerol-3-phosphate dehydrogenase [NAD(+)] to synthesize sn-glycerol 3-phosphate. Second, the mitochondrial outer membrane enzyme glycerol-3-phosphate acyltransferase esterifies an acyl-group to the sn-1 position of sn-glycerol 3-phosphate to form 1-acyl-sn-glycerol 3-phosphate (lysophosphatidic acid or LPA). Third, the enzyme 1-acyl-sn-glycerol-3-phosphate acyltransferase converts LPA into phosphatidic acid (PA or 1,2-diacyl-sn-glycerol 3-phosphate) by esterifying an acyl-group to the sn-2 position of the glycerol backbone. PA is then transferred to the inner mitochondrial membrane to continue cardiolipin synthesis. Fourth, magnesium-dependent phosphatidate cytidylyltransferase catalyzes the conversion of PA into CDP-diacylglycerol. Fifth, CDP-diacylglycerol--glycerol-3-phosphate 3-phosphatidyltransferase synthesizes phosphatidylglycerophosphate (PGP). Sixth, phosphatidylglycerophosphatase and protein-tyrosine phosphatase dephosphorylates PGP to form phosphatidylglycerol (PG). Last, cardiolipin synthase catalyzes the synthesis of cardiolipin by transferring a phosphatidyl group from a second CDP-diacylglycerol to PG. It requires a divalent metal cation cofactor.

## Reactions among these elements
1. Dihydroxyacetone phosphate + NADH => Glycerol 3-phosphate + NAD; catalysed by Glycerol-3-phosphate dehydrogenase [NAD(+)], cytoplasmic (Gpd1)
2. Isopentadecanoyl-CoA + Glycerol 3-phosphate => Coenzyme A + LysoPA(i-15:0/0:0); catalysed by Glycerol-3-phosphate acyltransferase

## Proteins
Glycerol-3-phosphate dehydrogenase [NAD(+)], cytoplasmic (Gpd1, P13707); Glycerol-3-phosphate dehydrogenase [NAD(+)], cytoplasmic (Gpd1, Q5DTS5); 1-Acyl-sn-glycerol-3-phosphate acyltransferase epsilon (Agpat5, Q9D1E8); 1-acyl-sn-glycerol-3-phosphate acyltransferase epsilon (Agpat5, Q8CGN6); Phosphatidate cytidylyltransferase 2 (Cds2, Q99L43); Phosphatidate cytidylyltransferase 2 (Cds2, Q6NSU1); CDP-diacylglycerol--glycerol-3-phosphate 3-phosphatidyltransferase, mitochondrial (Pgs1, Q8BHF7); CDP-diacylglycerol--glycerol-3-phosphate 3-phosphatidyltransferase, mitochondrial (Pgs1, Q8R4R7); Phosphatidylglycerophosphatase and protein-tyrosine phosphatase 1 (Ptpmt1, Q66GT5); Phosphatidylglycerophosphatase and protein-tyrosine phosphatase 1 (Ptpmt1, Q9D622); Glycerol-3-phosphate acyltransferase; Cardiolipin synthase

## Genes in the diagram
Gpam, Crls1

## Metabolites
(9Z,11Z)-Octadecadienoyl-CoA; CDP-DG(i-15:0/18:2(9Z,11Z)); Coenzyme A; Cytidine monophosphate; Cytidine triphosphate; Dihydroxyacetone phosphate; Glycerol 3-phosphate; Hydrogen Ion; Isopentadecanoyl-CoA; LysoPA(i-15:0/0:0); NAD; NADH; PG(16:0/16:0); Phosphate; Pyrophosphate; Water